Skeletal Muscle ['T1(81439)'] (ACabbia/tissueModels-distance): Tyrosine, Tryptophan, and Phenylalanine Metabolism
Organism: an organism or community that the file does not name
3 reactions and 3 genes.
The model file names no subsystems; reactions are grouped by the subsystem or pathway that their identifiers have in BiGG, VMH, KEGG or MetaCyc, so a group may be only a fragment of its pathway.

- 2 hydrogen peroxide -> 2 H2O + dioxygen in the peroxisome. catalase A, peroxisomal (EC 1.11.1.21, 1.11.1.6), encoded by HGNC:1516.
- 2-oxoglutarate(2-) + L-phenylalanine <-> L-glutamate(1-) + keto-phenylpyruvate in the cytoplasm. phenylalanine transaminase (EC 2.6.1.1, 2.6.1.5, 2.6.1.57), encoded by HGNC:4432.
- 2-oxoglutarate(2-) + L-tyrosine <-> 3-(4-hydroxyphenyl)pyruvate + L-glutamate(1-) in the cytoplasm. tyrosine transaminase (EC 2.6.1.1, 2.6.1.5, 2.6.1.57), encoded by HGNC:11573 or HGNC:4432.